Glycine, serine, alanine, and threonine metabolism in Acinetobacter baumannii TCDC AB0715
Subsystem of AGORA2 Acinetobacter baumannii TCDC AB0715, a genome-scale metabolic model of Acinetobacter baumannii TCDC AB0715, version 2.01. It holds 22 reactions and 33 genes.

1. Aminoacetone:Oxygen Oxidoreductase (Deaminating) (Flavin-Containing), EC 1.4.3.21, 1.4.3.4, 1.4.3.6
   ammonioacetone + Water + O2 -> Hydrogen peroxide + methylglyoxal + Ammonium  (cytosol)
   Genes: Acinetobacter_baumannii_TCDC_AB0715__.RAST.CDS.2279

2. aspartate kinase, irreversible
   L-aspartate + ATP -> 4-Phospho-L-aspartate + ADP  (cytosol)
   Genes: 980514.3.1377.peg

3. aspartate-semialdehyde dehydrogenase, EC 1.2.1.11
   L-Aspartate 4-semialdehyde + Nicotinamide adenine dinucleotide phosphate + hydrogenphosphate <-> 4-Phospho-L-aspartate + proton + Nicotinamide adenine dinucleotide phosphate - reduced  (cytosol)
   Genes: 980514.3.480_2.peg

4. choline dehydrogenase, EC 1.1.1.-, 1.1.1.1
   Choline + Nicotinamide adenine dinucleotide -> betaine aldehyde + proton + Nicotinamide adenine dinucleotide - reduced  (cytosol)
   Genes: Acinetobacter_baumannii_TCDC_AB0715__.RAST.CDS.1061

5. betaine-aldehyde dehydrogenase, EC 1.2.1.8
   betaine aldehyde + Water + Nicotinamide adenine dinucleotide -> glycine betaine + 2 proton + Nicotinamide adenine dinucleotide - reduced  (cytosol)
   Genes: Acinetobacter_baumannii_TCDC_AB0715__.RAST.CDS.1062

6. betaine-aldehyde dehydrogenase, EC 1.2.1.8
   betaine aldehyde + Water + Nicotinamide adenine dinucleotide phosphate -> glycine betaine + 2 proton + Nicotinamide adenine dinucleotide phosphate - reduced  (cytosol)
   Genes: Acinetobacter_baumannii_TCDC_AB0715__.RAST.CDS.1062

7. pro-D[c]:oxygen oxidoreductase (deaminating), EC 1.4.3.3
   O2 + D-proline -> 1-pyrroline-2-carboxylate + Hydrogen peroxide + proton  (cytosol)
   Genes: Acinetobacter_baumannii_TCDC_AB0715__.RAST.CDS.1571

8. glycerate dehydrogenase, EC 1.1.1.29
   proton + 3-hydroxypyruvate + Nicotinamide adenine dinucleotide - reduced <-> D-glycerate + Nicotinamide adenine dinucleotide  (cytosol)
   Genes: Acinetobacter_baumannii_TCDC_AB0715__.RAST.CDS.2765

9. Glycerate dehydrogenase (NADP), EC 1.1.1.79, 1.1.1.81
   proton + 3-hydroxypyruvate + Nicotinamide adenine dinucleotide phosphate - reduced <-> D-glycerate + Nicotinamide adenine dinucleotide phosphate  (cytosol)
   Genes: Acinetobacter_baumannii_TCDC_AB0715__.RAST.CDS.2765

10. homoserine dehydrogenase (NADH), EC 1.1.1.3
   L-homoserine + Nicotinamide adenine dinucleotide <-> L-Aspartate 4-semialdehyde + proton + Nicotinamide adenine dinucleotide - reduced  (cytosol)
   Genes: 980514.3.2020.peg or 980514.3.302.peg

11. homoserine dehydrogenase (NADPH), EC 1.1.1.3
   L-homoserine + Nicotinamide adenine dinucleotide phosphate <-> L-Aspartate 4-semialdehyde + proton + Nicotinamide adenine dinucleotide phosphate - reduced  (cytosol)
   Genes: 980514.3.2020.peg or 980514.3.302.peg

12. homoserine kinase, EC 2.7.1.39
   ATP + L-homoserine -> ADP + proton + O-phosphonato-L-homoserine(2-)  (cytosol)
   Genes: 980514.3.3763_6.peg

13. Threonine Synthase, EC 4.2.3.1
   Water + O-phosphonato-L-homoserine(2-) -> hydrogenphosphate + L-threonine  (cytosol)
   Genes: 980514.3.301.peg

14. L-Threonine Deaminase, EC 4.3.1.19
   L-threonine -> 2-Oxobutanoate + Ammonium  (cytosol)
   Genes: 980514.3.2305_3.peg or 980514.3.2924_2.peg or 980514.3.2925_2.peg or 980514.3.3365_2.peg

15. 3-Phospho-D-glycerateNAD+ 2-oxidoreductase, EC 1.1.1.95
   3-Phospho-D-glycerate + Nicotinamide adenine dinucleotide <-> 3-phosphonatooxypyruvate(3-) + proton + Nicotinamide adenine dinucleotide - reduced  (cytosol)
   Genes: 980514.3.2171.peg

16. Phosphoserine Transaminase, EC 2.6.1.52
   3-phosphonatooxypyruvate(3-) + L-glutamate -> 2-Oxoglutarate + O-Phospho-L-serine  (cytosol)
   Genes: 980514.3.3173_2.peg

17. Phosphoserine Phosphatase (L-Serine), EC 3.1.3.3
   Water + O-Phospho-L-serine -> hydrogenphosphate + L-serine  (cytosol)
   Genes: 980514.3.3034_4.peg or 980514.3.3347_4.peg or 980514.3.3561_4.peg or 980514.3.3906_4.peg or 980514.3.463_4.peg

18. Glycine Hydroxymethyltransferase, Reversible, EC 2.1.2.1
   L-serine + 5,6,7,8-Tetrahydrofolate <-> Glycine + Water + 5,10-Methylenetetrahydrofolate  (cytosol)
   Genes: 980514.3.2778.peg

19. glycine-cleavage complex, EC 1.4.4.2
   Glycine + proton + Lipoylprotein -> S-Aminomethyldihydrolipoylprotein + Carbon dioxide  (cytosol)
   Genes: Acinetobacter_baumannii_TCDC_AB0715__.RAST.CDS.3313 or Acinetobacter_baumannii_TCDC_AB0715__.RAST.CDS.3312 or Acinetobacter_baumannii_TCDC_AB0715__.RAST.CDS.3311 or Acinetobacter_baumannii_TCDC_AB0715__.RAST.CDS.3310 or Acinetobacter_baumannii_TCDC_AB0715__.RAST.CDS.3314 or Acinetobacter_baumannii_TCDC_AB0715__.RAST.CDS.3300 or Acinetobacter_baumannii_TCDC_AB0715__.RAST.CDS.3309

20. glycine cleavage complex, EC 2.1.2.10
   S-Aminomethyldihydrolipoylprotein + 5,6,7,8-Tetrahydrofolate -> Dihydrolipolprotein + 5,10-Methylenetetrahydrofolate + Ammonium  (cytosol)
   Genes: unknown gene and Acinetobacter_baumannii_TCDC_AB0715__.RAST.CDS.1882

21. glycine-cleavage complex, EC 1.8.1.4
   Dihydrolipolprotein + Nicotinamide adenine dinucleotide -> proton + Lipoylprotein + Nicotinamide adenine dinucleotide - reduced  (cytosol)
   Genes: Acinetobacter_baumannii_TCDC_AB0715__.RAST.CDS.3554 or ((Acinetobacter_baumannii_TCDC_AB0715__.RAST.CDS.3312 or Acinetobacter_baumannii_TCDC_AB0715__.RAST.CDS.3313 or Acinetobacter_baumannii_TCDC_AB0715__.RAST.CDS.3300 or Acinetobacter_baumannii_TCDC_AB0715__.RAST.CDS.3309 or Acinetobacter_baumannii_TCDC_AB0715__.RAST.CDS.3314 or Acinetobacter_baumannii_TCDC_AB0715__.RAST.CDS.3310 or Acinetobacter_baumannii_TCDC_AB0715__.RAST.CDS.3311) and Acinetobacter_baumannii_TCDC_AB0715__.RAST.CDS.1882) or (unknown gene and Acinetobacter_baumannii_TCDC_AB0715__.RAST.CDS.1882 and unknown gene)

22. d_Serine deaminase, EC 4.3.1.18
   D-serine -> Ammonium + Pyruvate  (cytosol)
   Genes: Acinetobacter_baumannii_TCDC_AB0715__.RAST.CDS.1110

Genes: Acinetobacter_baumannii_TCDC_AB0715__.RAST.CDS.2279, 980514.3.480_2.peg, 980514.3.1377.peg, Acinetobacter_baumannii_TCDC_AB0715__.RAST.CDS.1062, Acinetobacter_baumannii_TCDC_AB0715__.RAST.CDS.1061, Acinetobacter_baumannii_TCDC_AB0715__.RAST.CDS.1571, Acinetobacter_baumannii_TCDC_AB0715__.RAST.CDS.3313, Acinetobacter_baumannii_TCDC_AB0715__.RAST.CDS.3312, Acinetobacter_baumannii_TCDC_AB0715__.RAST.CDS.3311, Acinetobacter_baumannii_TCDC_AB0715__.RAST.CDS.3310, Acinetobacter_baumannii_TCDC_AB0715__.RAST.CDS.3314, Acinetobacter_baumannii_TCDC_AB0715__.RAST.CDS.3300, Acinetobacter_baumannii_TCDC_AB0715__.RAST.CDS.3309, Acinetobacter_baumannii_TCDC_AB0715__.RAST.CDS.1882, Acinetobacter_baumannii_TCDC_AB0715__.RAST.CDS.3554, 980514.3.2778.peg, Acinetobacter_baumannii_TCDC_AB0715__.RAST.CDS.2765, 980514.3.2020.peg, 980514.3.302.peg, 980514.3.3763_6.peg, 980514.3.2171.peg, 980514.3.3173_2.peg, 980514.3.3034_4.peg, 980514.3.3347_4.peg, 980514.3.3561_4.peg, 980514.3.3906_4.peg, 980514.3.463_4.peg, Acinetobacter_baumannii_TCDC_AB0715__.RAST.CDS.1110, 980514.3.2305_3.peg, 980514.3.2924_2.peg, 980514.3.2925_2.peg, 980514.3.3365_2.peg, 980514.3.301.peg